Alginate biosynthesis in an organism or community that the file does not name
Subsystem of SRR9275315.asm1 (Gibbons-Lab/2021_microbiome_course_data), a genome-scale metabolic model of an organism or community that the file does not name. It holds 4 reactions and 2 genes.
The model file names no subsystems; reactions are grouped by the subsystem or pathway that their identifiers have in BiGG, VMH, KEGG or MetaCyc, so a group may be only a fragment of its pathway.

reaction | equation | compartment | EC | gene rule | PMID
GDPMANNDH: GDP mannose 6 dehydrogenase | GDP-D-mannose + H2O + 2 NAD+ -> GDP D mannuronate + 3 H+ + 2 NADH | cytosol | - | k141_172_11 | -
PALGSKT: Prealginate biosynthesis from KT2440 | 5 GDP D mannuronate [cytosol] + H2O [cytosol] -> 5 GDP [cytosol] + 5 H+ [periplasm] + Prealginate KT2440 beta 1 4 linked copolymers of beta D mannuronic acid 5 units [periplasm] | several | - | - | -
ALGAC5: O Acetylation of Alginate  5 units   acetyl coa dependent | 5 Acetyl-CoA [cytosol] + Prealginate KT2440 beta 1 4 linked copolymers of beta D mannuronic acid 5 units [periplasm] -> Alginate 5 units of D mannuronate completelly acetylated [periplasm] + 5 CoA [cytosol] | several | - | k141_104_7 | -
ALGSex6: Alginate secretion  AlgE dependent | Alginate 5 units of D mannuronate completelly acetylated [periplasm] -> Alginate 5 units of D mannuronate completelly acetylated [extracellular space] | several | - | - | -

Genes: k141_104_7, k141_172_11